One subsystem of Path2Models BMID000000142718, a genome-scale metabolic model of Cylindrospermum stagnale PCC 7417: 3 reactions and 3 genes.
The model assigns no subsystems; reactions are grouped by the KEGG pathway of their KEGG reaction, so a group may be only a fragment of its pathway. Arrows are two-way because the pipeline did not curate directions.

- 2-oxoglutarate + L-tyrosine zwitterion <=> 3-(4-hydroxyphenyl)pyruvate + L-glutamate in the intracellular. L-tyrosine:2-oxoglutarate aminotransferase (EC 2.6.1.1, 2.6.1.5, 2.6.1.57, 2.6.1.9), encoded by Cylst_0295 or Cylst_0191.
- H(+) + H2O + dioxygen + L-tyrosine zwitterion <=> H(+) + NH4(+) + 3-(4-hydroxyphenyl)pyruvate + hydrogen peroxide in the intracellular. L-Tyrosine:oxygen oxidoreductase (deaminating) (EC 1.4.3.2), encoded by Cylst_0191 or Cylst_0295.
- H2O + dopamine + dioxygen <=> 3,4-dihydroxyphenylacetaldehyde + NH4(+) + hydrogen peroxide in the intracellular. 4-(2-Aminoethyl)-1,2-benzenediol:oxygen oxidoreductase(deaminating)(flavin-containing) (EC 1.4.3.21, 1.4.3.4, 1.4.3.6, 1.4.9.2), encoded by Cylst_6183.

Genes: Cylst_0295, Cylst_0191, Cylst_6183

Subsystem: Isoquinoline alkaloid biosynthesis